# Carbon metabolism - Gemmata obscuriglobus
KEGG pathway gog01200
Organism: Gemmata obscuriglobus (Prokaryotes > Bacteria > Planctomycetota > Gemmata)
Genes are placed on KEGG's reference pathway by orthology. The organism may not use every step.
Class: Pathway map

Carbon metabolism is the most basic aspect of life. This map presents an overall view of central carbon metabolism, where the number of carbons is shown for each compound denoted by a circle, excluding a cofactor (CoA, CoM, THF, or THMPT) that is replaced by an asterisk. The map contains carbon utilization pathways of glycolysis (map00010), pentose phosphate pathway (map00030), and citrate cycle (map00020), and six known carbon fixation pathways (map00710 and map00720) as well as some pathways of methane metabolism (map00680). The six carbon fixation pathways are: (1) reductive pentose phosphate cycle (Calvin cycle) in plants and cyanobacteria that perform oxygenic photosynthesis, (2) reductive citrate cycle in photosynthetic green sulfur bacteria and some chemolithoautotrophs, (3) 3-hydroxypropionate bi-cycle in photosynthetic green nonsulfur bacteria, two variants of 4-hydroxybutyrate pathways in Crenarchaeota called (4) hydroxypropionate-hydroxybutyrate cycle and (5) dicarboxylate-hydroxybutyrate cycle, and (6) reductive acetyl-CoA pathway in methanogenic bacteria.

Pentose phosphate pathway (Pentose phosphate cycle) (module M00004, complete in this genome):
Step 1: beta-D-Glucose 6-phosphate => D-Glucono-1,5-lactone 6-phosphate. beta-D-Glucose 6-phosphate + NADP+ <=> D-Glucono-1,5-lactone 6-phosphate + NADPH + H+ (R02736, EC 1.1.1.363, 1.1.1.49). Catalysed by glucose-6-phosphate 1-dehydrogenase: zwf (C1280_03050). Alternatively: beta-D-Glucose 6-phosphate + NAD+ <=> D-Glucono-1,5-lactone 6-phosphate + NADH + H+ (R10907, EC 1.1.1.363). Catalysed by glucose-6-phosphate 1-dehydrogenase: zwf.
Step 2: D-Glucono-1,5-lactone 6-phosphate => 6-Phospho-D-gluconate. D-Glucono-1,5-lactone 6-phosphate + H2O <=> 6-Phospho-D-gluconate (R02035, EC 3.1.1.31). Catalysed by 6-phosphogluconolactonase: C1280_11200, C1280_21120.
Step 3: 6-Phospho-D-gluconate => D-Ribulose 5-phosphate. 6-Phospho-D-gluconate + NADP+ <=> D-Ribulose 5-phosphate + CO2 + NADPH + H+ (R01528, EC 1.1.1.44). Catalysed by 6-phosphogluconate dehydrogenase: C1280_36810. Alternatively: 6-Phospho-D-gluconate + NAD+ <=> D-Ribulose 5-phosphate + CO2 + NADH + H+ (R10221, EC 1.1.1.343). Catalysed by 6-phosphogluconate dehydrogenase: C1280_36810.
Step 4: D-Ribulose 5-phosphate <=> D-Xylulose 5-phosphate (R01529, EC 5.1.3.1). Catalysed by ribulose-phosphate 3-epimerase: rpe (C1280_21060).
Step 5: From the product of step 3: D-Ribulose 5-phosphate <=> D-Ribose 5-phosphate. D-Ribose 5-phosphate <=> D-Ribulose 5-phosphate (R01056, EC 5.3.1.6). Catalysed by ribose 5-phosphate isomerase A: C1280_15815; ribose 5-phosphate isomerase B: rpiB (C1280_23960).
Step 6: D-Ribose 5-phosphate + D-Xylulose 5-phosphate <=> Sedoheptulose 7-phosphate + D-Glyceraldehyde 3-phosphate. Sedoheptulose 7-phosphate + D-Glyceraldehyde 3-phosphate <=> D-Ribose 5-phosphate + D-Xylulose 5-phosphate (R01641, EC 2.2.1.1). Catalysed by transketolase: tkt (C1280_32235).
Step 7: Sedoheptulose 7-phosphate + D-Glyceraldehyde 3-phosphate <=> D-Erythrose 4-phosphate + D-Fructose 6-phosphate (R08575, EC 2.2.1.2). Catalysed by transaldolase: C1280_17625, C1280_19470.
Step 8: D-Erythrose 4-phosphate + D-Xylulose 5-phosphate <=> D-Fructose 6-phosphate + D-Glyceraldehyde 3-phosphate. D-Fructose 6-phosphate + D-Glyceraldehyde 3-phosphate <=> D-Erythrose 4-phosphate + D-Xylulose 5-phosphate (R01067, EC 2.2.1.1). Catalysed by transketolase: tkt.
Step 9: D-Fructose 6-phosphate <=> alpha-D-Glucose 6-phosphate. alpha-D-Glucose 6-phosphate <=> D-Fructose 6-phosphate (R13199, EC 5.3.1.9). Catalysed by glucose-6-phosphate isomerase: C1280_15515, C1280_36655.
Step 10: alpha-D-Glucose 6-phosphate <=> beta-D-Glucose 6-phosphate (R02739, EC 5.3.1.9). Catalysed by glucose-6-phosphate isomerase: C1280_15515, C1280_36655.

Citrate cycle (TCA cycle, Krebs cycle) (module M00009, complete in this genome):
Step 1: Acetyl-CoA + Oxaloacetate <=> Citrate. Citrate + CoA <=> Acetyl-CoA + H2O + Oxaloacetate (R00351, EC 2.3.3.1, 2.3.3.5). Catalysed by citrate synthase: C1280_00045; 2-methylcitrate synthase: C1280_00045, C1280_15255.
Step 2: Citrate => Isocitrate. Citrate <=> cis-Aconitate + H2O (R01325, EC 4.2.1.3). Catalysed by aconitate hydratase: acnA (C1280_21965). Then: Isocitrate <=> cis-Aconitate + H2O (R01900, EC 4.2.1.3). Catalysed by aconitate hydratase: acnA. Alternatively: Citrate <=> Isocitrate (R01324, EC 4.2.1.3). Catalysed by aconitate hydratase: acnA.
Step 3: Isocitrate => 2-Oxoglutarate. Isocitrate + NADP+ <=> Oxalosuccinate + NADPH + H+ (R01899, EC 1.1.1.42). Catalysed by isocitrate dehydrogenase: C1280_34515. Then: Oxalosuccinate <=> 2-Oxoglutarate + CO2 (R00268, EC 1.1.1.42). Catalysed by isocitrate dehydrogenase: C1280_34515. Alternatively: Isocitrate + NADP+ <=> 2-Oxoglutarate + CO2 + NADPH + H+ (R00267, EC 1.1.1.42). Catalysed by isocitrate dehydrogenase: C1280_34515. Alternatively: Isocitrate + NAD+ <=> 2-Oxoglutarate + CO2 + NADH + H+ (R00709, EC 1.1.1.41). Catalysed by isocitrate dehydrogenase (NAD+): C1280_24560, C1280_24595.
Step 4: 2-Oxoglutarate + Enzyme N6-(lipoyl)lysine => [Dihydrolipoyllysine-residue succinyltransferase] S-succinyldihydrolipoyllysine. 2-Oxoglutarate + Thiamin diphosphate <=> 3-Carboxy-1-hydroxypropyl-ThPP + CO2 (R00621, EC 1.2.4.2). Catalysed by 2-oxoglutarate dehydrogenase E1 component: sucA (C1280_32530). Then: 3-Carboxy-1-hydroxypropyl-ThPP + Enzyme N6-(lipoyl)lysine <=> [Dihydrolipoyllysine-residue succinyltransferase] S-succinyldihydrolipoyllysine + Thiamin diphosphate (R03316, EC 1.2.4.2). Catalysed by 2-oxoglutarate dehydrogenase E1 component: sucA. Alternatively: 2-Oxoglutarate + Enzyme N6-(lipoyl)lysine <=> [Dihydrolipoyllysine-residue succinyltransferase] S-succinyldihydrolipoyllysine + CO2 (R01700, EC 1.2.4.2). Catalysed by 2-oxoglutarate dehydrogenase E1 component: sucA.
Step 5: [Dihydrolipoyllysine-residue succinyltransferase] S-succinyldihydrolipoyllysine => Succinyl-CoA + Enzyme N6-(dihydrolipoyl)lysine. Succinyl-CoA + Enzyme N6-(dihydrolipoyl)lysine <=> CoA + [Dihydrolipoyllysine-residue succinyltransferase] S-succinyldihydrolipoyllysine (R02570, EC 2.3.1.61). Catalysed by 2-oxoglutarate dehydrogenase E2 component (dihydrolipoamide succinyltransferase): C1280_32535.
Step 6: Enzyme N6-(dihydrolipoyl)lysine => Enzyme N6-(lipoyl)lysine. Enzyme N6-(dihydrolipoyl)lysine + NAD+ <=> Enzyme N6-(lipoyl)lysine + NADH + H+ (R07618, EC 1.8.1.4). Catalysed by dihydrolipoyl dehydrogenase: lpdA (C1280_32540), lpdA (C1280_37035).
* Alternative to steps 4-5: 2-Oxoglutarate <=> Succinyl-CoA. 2 Reduced ferredoxin + Succinyl-CoA + CO2 + 2 H+ <=> 2 Oxidized ferredoxin + 2-Oxoglutarate + CoA (R01197, EC 1.2.7.11, 1.2.7.3). Catalysed by 2-oxoglutarate/2-oxoacid ferredoxin oxidoreductase subunit alpha: C1280_29995; 2-oxoglutarate/2-oxoacid ferredoxin oxidoreductase subunit beta: C1280_29990.
Step 7: Succinyl-CoA <=> Succinate. ATP + Succinate + CoA <=> ADP + Orthophosphate + Succinyl-CoA (R00405, EC 6.2.1.5). Catalysed by succinyl-CoA synthetase alpha subunit: C1280_27990; succinyl-CoA synthetase beta subunit: C1280_27980.
Step 8: Succinate <=> Fumarate. Quinone + Succinate <=> Hydroquinone + Fumarate (R02164, EC 1.3.5.1). Catalysed by succinate dehydrogenase flavoprotein subunit: sdhA (C1280_05985); succinate dehydrogenase iron-sulfur subunit: C1280_03465; succinate dehydrogenase cytochrome b subunit: C1280_05980.
Step 9: Fumarate <=> (S)-Malate. (S)-Malate <=> Fumarate + H2O (R01082, EC 4.2.1.2). Catalysed by fumarate hydratase, class II: fumC (C1280_21015).
Step 10: (S)-Malate <=> Oxaloacetate. (S)-Malate + NAD+ <=> Oxaloacetate + NADH + H+ (R00342, EC 1.1.1.37). Catalysed by malate dehydrogenase: C1280_12670.

Glycolysis, core module involving three-carbon compounds (module M00002, complete in this genome):
Step 1: Glycerone phosphate <=> D-Glyceraldehyde 3-phosphate. D-Glyceraldehyde 3-phosphate <=> Glycerone phosphate (R01015, EC 5.3.1.1). Catalysed by triosephosphate isomerase (TIM): C1280_04150.
Step 2: D-Glyceraldehyde 3-phosphate <=> 3-Phospho-D-glyceroyl phosphate. D-Glyceraldehyde 3-phosphate + Orthophosphate + NAD+ <=> 3-Phospho-D-glyceroyl phosphate + NADH + H+ (R01061, EC 1.2.1.12). Catalysed by glyceraldehyde 3-phosphate dehydrogenase (phosphorylating): gap (C1280_12675).
Step 3: 3-Phospho-D-glyceroyl phosphate <=> 3-Phospho-D-glycerate. ATP + 3-Phospho-D-glycerate <=> ADP + 3-Phospho-D-glyceroyl phosphate (R01512, EC 2.7.2.3). Catalysed by phosphoglycerate kinase: pgk (C1280_12680).
Step 4: 3-Phospho-D-glycerate <=> 2-Phospho-D-glycerate. 2-Phospho-D-glycerate <=> 3-Phospho-D-glycerate (R01518, EC 5.4.2.12). Catalysed by 2,3-bisphosphoglycerate-independent phosphoglycerate mutase: C1280_15510, C1280_34005.
Step 5: 2-Phospho-D-glycerate <=> Phosphoenolpyruvate. 2-Phospho-D-glycerate <=> Phosphoenolpyruvate + H2O (R00658, EC 4.2.1.11). Catalysed by enolase 1/2/3: C1280_18550.
Step 6: Phosphoenolpyruvate => Pyruvate. ATP + Pyruvate <=> ADP + Phosphoenolpyruvate (R00200, EC 2.7.1.40). Catalysed by pyruvate kinase: pyk (C1280_22545).

Methylcitrate cycle (module M00982, complete in this genome):
Step 1: Oxaloacetate + Propanoyl-CoA <=> 2-Methylcitrate. 2-Methylcitrate + CoA <=> Propanoyl-CoA + Oxaloacetate + H2O (R00931, EC 2.3.3.5). Catalysed by 2-methylcitrate synthase: C1280_00045, C1280_15255.
Step 2: 2-Methylcitrate => 2-Methyl-trans-aconitate. Reaction R11263. No gene is listed for this step.
Step 3: 2-Methyl-trans-aconitate => (Z)-But-2-ene-1,2,3-tricarboxylate. Reaction R11264. No gene is listed for this step.
* Alternative to steps 2-3: 2-Methylcitrate => (Z)-But-2-ene-1,2,3-tricarboxylate. 2-Methylcitrate <=> (Z)-But-2-ene-1,2,3-tricarboxylate + H2O (R04424, EC 4.2.1.79). Catalysed by 2-methylcitrate dehydratase: C1280_21300.
Step 4: (Z)-But-2-ene-1,2,3-tricarboxylate <=> (2S,3R)-3-Hydroxybutane-1,2,3-tricarboxylate. (2S,3R)-3-Hydroxybutane-1,2,3-tricarboxylate <=> (Z)-But-2-ene-1,2,3-tricarboxylate + H2O (R04425, EC 4.2.1.99). Catalysed by aconitate hydratase A / 2-methylisocitrate dehydratase: acnA.
Step 5: (2S,3R)-3-Hydroxybutane-1,2,3-tricarboxylate <=> Succinate. (2S,3R)-3-Hydroxybutane-1,2,3-tricarboxylate <=> Pyruvate + Succinate (R00409, EC 4.1.3.30). Catalysed by methylisocitrate lyase: prpB (C1280_24665).
Step 6: Succinate <=> Fumarate. Reaction R02164 (sdhA, C1280_03465, C1280_05980), as in step 8 of module M00009.
Step 7: Fumarate <=> (S)-Malate. Reaction R01082 (fumC), as in step 9 of module M00009.
Step 8: (S)-Malate <=> Oxaloacetate. Reaction R00342 (C1280_12670), as in step 10 of module M00009.

Glycine cleavage system (module M00621, complete in this genome):
Step 1: Glycine + Lipoylprotein <=> [Protein]-S8-aminomethyldihydrolipoyllysine + CO2 (R03425, EC 1.4.4.2). Catalysed by glycine cleavage system P protein (glycine dehydrogenase) subunit 1: C1280_04095; glycine cleavage system P protein (glycine dehydrogenase) subunit 2: C1280_04075.
Step 2: [Protein]-S8-aminomethyldihydrolipoyllysine + Tetrahydrofolate <=> Dihydrolipoylprotein + 5,10-Methylenetetrahydrofolate + Ammonia (R04125, EC 2.1.2.10). Catalysed by glycine cleavage system T protein (aminomethyltransferase): gcvT (C1280_04105).
Step 3: Dihydrolipoylprotein => Lipoylprotein. Dihydrolipoylprotein + NAD+ <=> Lipoylprotein + NADH + H+ (R03815, EC 1.8.1.4). Catalysed by dihydrolipoyl dehydrogenase: lpdA.
Step 4: From the substrate of step 2: Glycine + Tetrahydrofolate => Ammonia + 5,10-Methylenetetrahydrofolate. Glycine + Tetrahydrofolate + NAD+ <=> 5,10-Methylenetetrahydrofolate + Ammonia + CO2 + NADH + H+ (R01221, EC 1.4.1.27). Catalysed by glycine cleavage system P protein (glycine dehydrogenase) subunit 1: C1280_04095; glycine cleavage system P protein (glycine dehydrogenase) subunit 2: C1280_04075; dihydrolipoyl dehydrogenase: lpdA; glycine cleavage system T protein (aminomethyltransferase): gcvT; glycine cleavage system H protein: gcvH (C1280_04100), C1280_15475.

Cysteine biosynthesis, serine => cysteine (module M00021, complete in this genome):
Step 1: L-Serine => O-Acetyl-L-serine. L-Serine + Acetyl-CoA <=> O-Acetyl-L-serine + CoA (R00586, EC 2.3.1.30). Catalysed by serine O-acetyltransferase: C1280_00605.
Step 2: O-Acetyl-L-serine + Hydrogen sulfide => L-Cysteine. O-Acetyl-L-serine + Hydrogen sulfide <=> L-Cysteine + Acetate (R00897, EC 2.5.1.47). Catalysed by cysteine synthase: C1280_29790, cysK (C1280_33150).

Reductive citrate cycle (Arnon-Buchanan cycle) (module M00173, partly present):
Step 1: Acetyl-CoA <=> Pyruvate. 2 Reduced ferredoxin + Acetyl-CoA + CO2 + 2 H+ <=> 2 Oxidized ferredoxin + Pyruvate + CoA (R01196, EC 1.2.7.11). Catalysed by 2-oxoglutarate/2-oxoacid ferredoxin oxidoreductase subunit alpha: C1280_29995; 2-oxoglutarate/2-oxoacid ferredoxin oxidoreductase subunit beta: C1280_29990.
Step 2: Pyruvate => Phosphoenolpyruvate. ATP + Pyruvate + Orthophosphate <=> AMP + Phosphoenolpyruvate + Diphosphate (R00206, EC 2.7.9.1). Catalysed by pyruvate, orthophosphate dikinase: C1280_02205.
Step 3: Phosphoenolpyruvate => Oxaloacetate. Orthophosphate + Oxaloacetate <=> H2O + Phosphoenolpyruvate + CO2 (R00345, EC 4.1.1.31). Catalysed by phosphoenolpyruvate carboxylase: C1280_01445.
* Alternative to steps 2-3: Pyruvate => Oxaloacetate. ATP + Pyruvate + HCO3- <=> ADP + Orthophosphate + Oxaloacetate (R00344, EC 6.4.1.1). Catalysed by pyruvate carboxylase: C1280_18935.
Step 4: Oxaloacetate <=> (S)-Malate. Reaction R00342 (C1280_12670), as in step 10 of module M00009.
Step 5: (S)-Malate <=> Fumarate. Reaction R01082 (fumC), as in step 9 of module M00009.
Step 6: Fumarate <=> Succinate. Reaction R02164 (sdhA, C1280_03465, C1280_05980), as in step 8 of module M00009.
Step 7: Succinate <=> Succinyl-CoA. Reaction R00405 (C1280_27990, C1280_27980), as in step 7 of module M00009.
Step 8: Succinyl-CoA <=> 2-Oxoglutarate. Reaction R01197 (C1280_29995, C1280_29990), as in the alternative to steps 4-5 of module M00009.
Step 9: 2-Oxoglutarate <=> Isocitrate. Reaction R00267 (C1280_34515), as in step 3 of module M00009.
Step 10: Isocitrate => cis-Aconitate. Reaction R01900 (acnA), as in step 2 of module M00009.
Step 11: cis-Aconitate => Citrate. Reaction R01325 (acnA), as in step 2 of module M00009.
Step 12: Citrate => (3S)-Citryl-CoA. Reaction R01322. No gene is listed for this step.
Step 13: (3S)-Citryl-CoA => Oxaloacetate + Acetyl-CoA. Reaction R00354. No gene is listed for this step.

Glycolysis (Embden-Meyerhof pathway), glucose => pyruvate (module M00001, partly present):
Step 1: alpha-D-Glucose => alpha-D-Glucose 6-phosphate. ATP + alpha-D-Glucose <=> ADP + alpha-D-Glucose 6-phosphate (R01786, EC 2.7.1.2). Catalysed by glucokinase: C1280_04410, C1280_04430, C1280_04445.
Step 2: alpha-D-Glucose 6-phosphate <=> D-Fructose 6-phosphate. Reaction R13199 (C1280_15515, C1280_36655), as in step 9 of module M00004.
Step 3: D-Fructose 6-phosphate => D-Fructose 1,6-bisphosphate. ATP + D-Fructose 6-phosphate <=> ADP + D-Fructose 1,6-bisphosphate (R00756, EC 2.7.1.11). Catalysed by 6-phosphofructokinase 1: C1280_01450; ATP-dependent phosphofructokinase / diphosphate-dependent phosphofructokinase: C1280_21520.
Step 4: D-Fructose 1,6-bisphosphate <=> Glycerone phosphate + D-Glyceraldehyde 3-phosphate. Reaction R01068. No gene is listed for this step.
Step 5: Glycerone phosphate <=> D-Glyceraldehyde 3-phosphate. Reaction R01015 (C1280_04150), as in step 1 of module M00002.
Step 6: D-Glyceraldehyde 3-phosphate <=> 3-Phospho-D-glyceroyl phosphate. Reaction R01061 (gap), as in step 2 of module M00002.
Step 7: 3-Phospho-D-glyceroyl phosphate <=> 3-Phospho-D-glycerate. Reaction R01512 (pgk), as in step 3 of module M00002.
Step 8: 3-Phospho-D-glycerate <=> 2-Phospho-D-glycerate. Reaction R01518 (C1280_15510, C1280_34005), as in step 4 of module M00002.
Step 9: 2-Phospho-D-glycerate <=> Phosphoenolpyruvate. Reaction R00658 (C1280_18550), as in step 5 of module M00002.
Step 10: Phosphoenolpyruvate => Pyruvate. Reaction R00200 (pyk), as in step 6 of module M00002.

Formaldehyde assimilation, serine pathway (module M00346, partly present):
Step 1: Glycine => L-Serine. 5,10-Methylenetetrahydrofolate + Glycine + H2O <=> Tetrahydrofolate + L-Serine (R00945, EC 2.1.2.1). Catalysed by glycine hydroxymethyltransferase: glyA (C1280_16255).
Step 2: L-Serine => Hydroxypyruvate. L-Serine + Glyoxylate <=> Hydroxypyruvate + Glycine (R00588, EC 2.6.1.45). Catalysed by alanine-glyoxylate transaminase / serine-glyoxylate transaminase / serine-pyruvate transaminase: C1280_14580.
Step 3: Hydroxypyruvate => D-Glycerate. Reaction R01388. No gene is listed for this step.
Step 4: D-Glycerate => 2-Phospho-D-glycerate. D-Glycerate + ATP <=> 2-Phospho-D-glycerate + ADP (R08572, EC 2.7.1.165). Catalysed by glycerate 2-kinase: C1280_12975.
Step 5: 2-Phospho-D-glycerate <=> Phosphoenolpyruvate. Reaction R00658 (C1280_18550), as in step 5 of module M00002.
Step 6: Phosphoenolpyruvate => Oxaloacetate. Reaction R00345 (C1280_01445), as in step 3 of module M00173.
Step 7: Oxaloacetate <=> (S)-Malate. Reaction R00342 (C1280_12670), as in step 10 of module M00009.
Step 8: (S)-Malate => L-Malyl-CoA. Reaction R01256. No gene is listed for this step.
Step 9: L-Malyl-CoA <=> Glyoxylate. Reaction R00473. No gene is listed for this step.
Step 10: Glyoxylate => Glycine. Reaction R00588 (C1280_14580), as in step 2 of module M00346.

Semi-phosphorylative Entner-Doudoroff pathway, gluconate => glycerate-3P (module M00308, partly present):
Step 1: D-Gluconic acid => 2-Dehydro-3-deoxy-D-gluconate. Reaction R01538. No gene is listed for this step.
Step 2: 2-Dehydro-3-deoxy-D-gluconate => 2-Dehydro-3-deoxy-6-phospho-D-gluconate. ATP + 2-Dehydro-3-deoxy-D-gluconate <=> ADP + 2-Dehydro-3-deoxy-6-phospho-D-gluconate (R01541, EC 2.7.1.45). Catalysed by 2-dehydro-3-deoxygluconokinase: C1280_19795, C1280_33235.
Step 3: 2-Dehydro-3-deoxy-6-phospho-D-gluconate <=> D-Glyceraldehyde 3-phosphate + Pyruvate (R05605, EC 4.1.2.14). Catalysed by 2-dehydro-3-deoxyphosphogluconate aldolase / (4S)-4-hydroxy-2-oxoglutarate aldolase: C1280_19800.
Step 4: D-Glyceraldehyde 3-phosphate <=> 3-Phospho-D-glyceroyl phosphate. Reaction R01061 (gap), as in step 2 of module M00002.
Step 5: 3-Phospho-D-glyceroyl phosphate <=> 3-Phospho-D-glycerate. Reaction R01512 (pgk), as in step 3 of module M00002.

Further reactions:
* Acetyl-CoA => Malonyl-CoA. ATP + Acetyl-CoA + HCO3- <=> ADP + Orthophosphate + Malonyl-CoA (R00742, EC 6.4.1.2). Catalysed by acetyl-CoA carboxylase, biotin carboxylase subunit: accC (C1280_37050); acetyl-CoA carboxylase carboxyl transferase subunit alpha: C1280_14475; acetyl-CoA carboxylase carboxyl transferase subunit beta: C1280_12685; acetyl-CoA carboxylase biotin carboxyl carrier protein: C1280_37055.
* Crotonoyl-CoA <=> (S)-3-Hydroxybutanoyl-CoA. (S)-3-Hydroxybutanoyl-CoA <=> Crotonoyl-CoA + H2O (R03026, EC 4.2.1.150). Catalysed by short-chain-enoyl-CoA hydratase: C1280_30070, C1280_33890.
* Acetoacetyl-CoA <=> Acetyl-CoA. 2 Acetyl-CoA <=> CoA + Acetoacetyl-CoA (R00238, EC 2.3.1.9). Catalysed by acetyl-CoA C-acetyltransferase: C1280_04310.
* (R)-3-Hydroxybutanoyl-CoA <=> Crotonoyl-CoA. (R)-3-Hydroxybutanoyl-CoA <=> Crotonoyl-CoA + H2O (R03027, EC 4.2.1.55). Catalysed by 3-hydroxybutyryl-CoA dehydratase: C1280_25405.
* Hydrogen peroxide => Oxygen. 2 Hydrogen peroxide <=> Oxygen + 2 H2O (R00009, EC 1.11.1.6). Catalysed by catalase: C1280_04965, C1280_34665.
* Glyoxylate + L-Glutamate => 2-Oxoglutarate + Glycine. Glycine + 2-Oxoglutarate <=> Glyoxylate + L-Glutamate (R00372, EC 2.6.1.44). Catalysed by alanine-glyoxylate transaminase / serine-glyoxylate transaminase / serine-pyruvate transaminase: C1280_14580.
* Glyoxylate => Glycine. L-Alanine + Glyoxylate <=> Pyruvate + Glycine (R00369, EC 2.6.1.44). Catalysed by alanine-glyoxylate transaminase / serine-glyoxylate transaminase / serine-pyruvate transaminase: C1280_14580.
* CO2 <=> Formylmethanofuran. Formylmethanofuran + 2 Oxidized ferredoxin + H2O <=> Methanofuran + 2 Reduced ferredoxin + CO2 + 2 H+ (R03015, EC 1.2.7.12). Catalysed by formylmethanofuran dehydrogenase subunit A: C1280_18910; formylmethanofuran dehydrogenase subunit C: C1280_18535.
* Formylmethanofuran => 5-Formyl-5,6,7,8-tetrahydromethanopterin. Formylmethanofuran + 5,6,7,8-Tetrahydromethanopterin <=> Methanofuran + 5-Formyl-5,6,7,8-tetrahydromethanopterin (R03390, EC 2.3.1.101). Catalysed by formylmethanofuran--tetrahydromethanopterin N-formyltransferase: fhcD (C1280_03970), fhcD (C1280_18540).
* 5-Formyl-5,6,7,8-tetrahydromethanopterin <=> 5,10-Methenyltetrahydromethanopterin. 5,10-Methenyltetrahydromethanopterin + H2O <=> 5-Formyl-5,6,7,8-tetrahydromethanopterin + H+ (R03464, EC 3.5.4.27). Catalysed by methenyltetrahydromethanopterin cyclohydrolase: mch (C1280_06325).
* Acetate <=> Acetyl phosphate. ATP + Acetate <=> ADP + Acetyl phosphate (R00315, EC 2.7.2.1). Catalysed by acetate kinase: C1280_07480.
* Acetate => Acetyl-CoA. ATP + Acetate + CoA <=> AMP + Diphosphate + Acetyl-CoA (R00235, EC 6.2.1.1). Catalysed by acetyl-CoA synthetase: acs (C1280_09875).
* 10-Formyltetrahydrofolate => 5,10-Methenyltetrahydrofolate. 5,10-Methenyltetrahydrofolate + H2O <=> 10-Formyltetrahydrofolate + H+ (R01655, EC 3.5.4.9). Catalysed by methylenetetrahydrofolate dehydrogenase (NADP+) / methenyltetrahydrofolate cyclohydrolase: C1280_12590.
* 5,10-Methenyltetrahydrofolate => 5,10-Methylenetetrahydrofolate. 5,10-Methylenetetrahydrofolate + NADP+ <=> 5,10-Methenyltetrahydrofolate + NADPH (R01220, EC 1.5.1.5). Catalysed by methylenetetrahydrofolate dehydrogenase (NADP+) / methenyltetrahydrofolate cyclohydrolase: C1280_12590.
* 5,10-Methylenetetrahydrofolate => 5-Methyltetrahydrofolate. 5-Methyltetrahydrofolate + NAD+ <=> 5,10-Methylenetetrahydrofolate + NADH + H+ (R07168, EC 1.5.1.54). Catalysed by methylenetetrahydrofolate reductase (NADH): metF (C1280_09155).
* 3-Phospho-D-glycerate => 3-Phosphonooxypyruvate. 3-Phospho-D-glycerate + NAD+ <=> 3-Phosphonooxypyruvate + NADH + H+ (R01513, EC 1.1.1.95). Catalysed by D-3-phosphoglycerate dehydrogenase / 2-oxoglutarate reductase: C1280_15825.
* D-Ribose 5-phosphate <=> 5-Phospho-alpha-D-ribose 1-diphosphate. ATP + D-Ribose 5-phosphate <=> AMP + 5-Phospho-alpha-D-ribose 1-diphosphate (R01049, EC 2.7.6.1). Catalysed by ribose-phosphate pyrophosphokinase: C1280_15845.
* 2-Oxoglutarate <=> L-Glutamate. L-Glutamate + NADP+ + H2O <=> 2-Oxoglutarate + Ammonia + NADPH + H+ (R00248, EC 1.4.1.3). Catalysed by glutamate dehydrogenase (NAD(P)+): C1280_23500.
* Pyruvate => Acetyl-CoA. Pyruvate + CoA + NAD+ <=> Acetyl-CoA + CO2 + NADH + H+ (R00209, EC 1.2.1.104). Catalysed by pyruvate dehydrogenase E1 component: aceE (C1280_09755); dihydrolipoyl dehydrogenase: lpdA; pyruvate dehydrogenase E2 component (dihydrolipoyllysine-residue acetyltransferase): C1280_09750.
* 2-Oxoglutarate => Succinyl-CoA. 2-Oxoglutarate + CoA + NAD+ <=> Succinyl-CoA + CO2 + NADH + H+ (R08549, EC 1.2.1.105). Catalysed by 2-oxoglutarate dehydrogenase E1 component: sucA; dihydrolipoyl dehydrogenase: lpdA; 2-oxoglutarate dehydrogenase E2 component (dihydrolipoamide succinyltransferase): C1280_32535.
* alpha-D-Glucose 6-phosphate <=> beta-D-Fructose 6-phosphate (R02740, EC 5.3.1.9). Catalysed by glucose-6-phosphate isomerase: C1280_15515, C1280_36655.
* L-Serine => Ammonia + Pyruvate. L-Serine <=> Pyruvate + Ammonia (R00220, EC 4.3.1.19). Catalysed by threonine dehydratase: ilvA (C1280_23345).
* Formylmethanofuran => Formate. Formylmethanofuran + H2O <=> Formate + Methanofuran (R08060, EC 1.2.7.12). Catalysed by formylmethanofuran dehydrogenase subunit A: C1280_18910; formylmethanofuran dehydrogenase subunit C: C1280_18535.
* Formate => CO2. Formate + NAD+ <=> H+ + CO2 + NADH (R00519, EC 1.17.1.9). Catalysed by formate dehydrogenase major subunit: C1280_13150, fdnG (C1280_13155); formate dehydrogenase iron-sulfur subunit: C1280_13160; formate dehydrogenase beta subunit: C1280_23995.
* D-Gluconic acid => 6-Phospho-D-gluconate. ATP + D-Gluconic acid <=> ADP + 6-Phospho-D-gluconate (R01737, EC 2.7.1.12). Catalysed by gluconokinase: C1280_18430.
* Formaldehyde => 5,10-Methylenetetrahydromethanopterin. 5,6,7,8-Tetrahydromethanopterin + Formaldehyde <=> 5,10-Methylenetetrahydromethanopterin + H2O (R08058, EC 4.2.1.147). Catalysed by 5,6,7,8-tetrahydromethanopterin hydro-lyase: fae (C1280_14275), fae (C1280_25120).
* Links beta-D-Glucose and D-Glucono-1,5-lactone. beta-D-Glucose + NAD+ <=> D-Glucono-1,5-lactone + NADH + H+ (R01520, EC 1.1.1.47). Catalysed by glucose 1-dehydrogenase: C1280_14315.
* D-Glucono-1,5-lactone => D-Gluconic acid. D-Glucono-1,5-lactone + H2O <=> D-Gluconic acid (R01519, EC 3.1.1.17). Catalysed by gluconolactonase: C1280_01400, C1280_23765.
* Links beta-D-Glucose and D-Glucono-1,5-lactone. beta-D-Glucose + NADP+ <=> D-Glucono-1,5-lactone + NADPH + H+ (R01521, EC 1.1.1.47). Catalysed by glucose 1-dehydrogenase: C1280_14315.

Modules complete in this genome:
* Cysteine biosynthesis, serine => cysteine (M00021)
* Citrate cycle, first carbon oxidation, oxaloacetate => 2-oxoglutarate (M00010)
* Citrate cycle, second carbon oxidation, 2-oxoglutarate => oxaloacetate (M00011)
* Glycolysis, core module involving three-carbon compounds (M00002)
* Pentose phosphate pathway (Pentose phosphate cycle) (M00004)
* PRPP biosynthesis, ribose-5P => PRPP (M00005)
* Pentose phosphate pathway, oxidative phase, glucose-6P => ribulose-5P (M00006)
* Pentose phosphate pathway, non-oxidative phase, fructose-6P => ribose-5P (M00007)
* Citrate cycle (TCA cycle, Krebs cycle) (M00009)
* Glycine cleavage system (M00621)
* CAM (Crassulacean acid metabolism), dark (M00168)
* Pyruvate oxidation, pyruvate => acetyl-CoA (M00307)
* Methylcitrate cycle (M00982)
